Propanoate metabolism in Bacteroides sp D20
Subsystem of AGORA2 Bacteroides sp D20, a genome-scale metabolic model of Bacteroides sp D20, version 2.01. It holds 5 reactions and 6 genes.

1. Methylmalonyl-CoA mutase, EC 5.4.99.2
   Succinyl-CoA <-> (R)-methylmalonyl-CoA(5-)  (cytosol)
   Genes: 585543.3.peg.2429 and 585543.3.peg.2430
   MetaNetX MNXR3604

2. methylmalonyl-CoA epimerase, EC 5.1.99.1
   (R)-methylmalonyl-CoA(5-) <-> (S)-methylmalonyl-CoA(5-)  (cytosol)
   Genes: 585543.3.peg.888
   MetaNetX MNXR83385

3. 2-Oxobutanoate formate lyase, EC 2.3.1.54
   2-Oxobutanoate + CoA -> Formate + Propanoyl-CoA  (cytosol)
   Genes: 585543.3.peg.2805
   MetaNetX MNXR3938

4. Phosphate acetyltransferase, EC 2.3.1.8
   phosphate + Propanoyl-CoA -> CoA + Propanoyl phosphate  (cytosol)
   Genes: 585543.3.peg.1588
   MetaNetX MNXR4501

5. Propionate kinase, EC 2.7.2.1
   ADP + Propanoyl phosphate <-> ATP + Propionate  (cytosol)
   Genes: 585543.3.peg.1589
   MetaNetX MNXR4375